One subsystem of blankName (saracardoso/Metabolic_Models), a genome-scale metabolic model of Homo sapiens: 52 reactions and 48 genes.

reaction | equation | compartment | EC | gene rule | PMID
MAR03747 | AKG + valine -> 3-methyl-2-oxobutyrate + glutamate | cytosol | 2.6.1.42 | BCAT1 | -
Formation of 2-Hydroxy-Isovalerate | 3-methyl-2-oxobutyrate + H+ + NADH <-> NAD+ + 2-Hydroxy-Isovalerate | cytosol | 1.1.1.27 | (LDHB and LDHA) or LDHB or LDHA or UEVLD or LDHC or LDHAL6A or LDHAL6B | 1429566
MAR03777 | AKG + isoleucine -> 2-oxo-3-methylvalerate + glutamate | cytosol | 2.6.1.42 | BCAT1 | -
Formation of 2-Hydroxy-3-Methyl-Valerate | 2-oxo-3-methylvalerate + H+ + NADH -> NAD+ + 2-Hydroxy-3-Methyl-Valerate | cytosol | 1.1.1.27 | (LDHB and LDHA) or LDHB or LDHA or UEVLD or LDHC or LDHAL6A or LDHAL6B | 1429566 Closed in the default model.
MAR04797 | 2-methyl-3-oxopropanoate + H2O + NAD+ -> 2 H+ + methylmalonate + NADH | cytosol | 1.2.1.3 | ALDH3A2 or ALDH2 or ALDH1B1 or ALDH9A1 or ALDH7A1 | 10947204, 10989432, 1527093, 16683190, 8120000, 8155713, 8634152, 9787093 Closed in the default model.
MAR06923 | AKG + leucine -> 4-methyl-2-oxopentanoate + glutamate | cytosol | 2.6.1.42, 2.6.1.6 | BCAT1 | -
MAR06924 | 4-methyl-2-oxopentanoate + O2 -> beta-hydroxy-beta-methylbutyrate + CO2 | cytosol | 1.13.11.- | ALOXE3 or ALOX12B or IDO2 | 11027593, 11027593, 11027593, 11027593
MAR03769 | 3-methylcrotonyl-CoA + ubiquinol <-> isovaleryl-CoA + ubiquinone | mitochondria | 1.3.8.4 | IVD | 3597357, 9214289
MAR03773 | 3-methylcrotonyl-CoA + ATP + HCO3- -> 3-methylglutaconyl-CoA + ADP + H+ + Pi | mitochondria | 6.4.1.4 | MCCC1 and MCCC2 | 11401427 Closed in the default model.
MAR03775 | 3-methylglutaconyl-CoA + H2O -> HMG-CoA | mitochondria | 4.2.1.18 | AUH | 3071703 Closed in the default model.
Formation of 3-Methyl-Glutaconate | 3-methylglutaconyl-CoA + H2O -> CoA + H+ + 3-Methyl-Glutaconate | mitochondria | - | - | 7603789 Closed in the default model.
MAR03790 | 2-methyl-3-oxopropanoate + H2O + O2 -> H+ + H2O2 + methylmalonate | cytosol | 1.2.3.1 | AOX1 | 11569919, 16143537
Glycine N-Acyltransferase, Phenylacetate | glycine + phenylacetyl-CoA -> CoA + H+ + Phenylacetylglycine_phacgly | cytosol | 2.3.1.13 | - | - Closed in the default model.
Formation of 3-Hydroxy-3-Methyl-Glutarate | H2O + HMG-CoA -> CoA + H+ + 3-Hydroxy-3-Methyl-Glutarate | cytosol | - | - | 11755680, 20470824
Formation of 3-Methyl-Glutarate | H+ + NADPH + 3-Methyl-Glutaconate -> NADP+ + 3-Methyl-Glutarate | cytosol | - | - | 20882351, 21050883 Closed in the default model.
Formation of 3-Hydroxy-Isovalerate | H2O + 3-Hydroxyisovaleryl Coenzyme A -> CoA + H+ + 3-Hydroxyisovaleric Acid | mitochondria | - | - | 4684367, 7116632 Closed in the default model.
MAR03206 | 2-methylacetoacetyl-CoA + CoA -> acetyl-CoA + propanoyl-CoA | mitochondria | 2.3.1.16 | HADHA and HADHB and ACAA2 | 10064897, 1121274, 15043762, 2575092, 6378901, 7958339
Acetylation of Isoleucine | acetyl-CoA + isoleucine -> CoA + H+ + Acetyl Isoleucine (Chemspider Id: 9964364) | mitochondria | - | - | 24816252 Closed in the default model.
Acetylation of Leucine | acetyl-CoA + leucine -> CoA + H+ + N-Acetylleucine | mitochondria | - | - | 24816252 Closed in the default model.
MAR03208 | ATP + HCO3- + propanoyl-CoA -> ADP + H+ + methylmalonyl-CoA + Pi | mitochondria | 6.4.1.3 | PCCB and PCCA | 2740237, 6765947 Closed in the default model.
MAR03213 | methylmalonyl-CoA -> (R)-methylmalonyl-CoA | mitochondria | 5.1.99.1 | MCEE | 11481338, 2862845, 3071715, 13934211, 11481338 Closed in the default model.
MAR03215 | (R)-methylmalonyl-CoA -> succinyl-CoA | mitochondria | 5.4.99.2 | MMUT | 2453061, 6124211, 9285782
MAR08787 | H+ + methylmalonyl-CoA -> CO2 + propanoyl-CoA | mitochondria | 4.1.1.9 | MLYCD | - Closed in the default model.
MAR03211 | propanoyl-CoA + ubiquinone -> acrylyl-CoA + ubiquinol | mitochondria | 1.3.8.7 | ACADM | 10502673, 3597357, 4062874
MAR03796 | AMP + H+ + propanoyl-CoA -> CoA + propinol adenylate | mitochondria | 6.2.1.1, 6.2.1.17 | ACSS3 or ACSS2 or ACSS1 | 10843999, 1924964, 2009071, 2884217, 7341659 Closed in the default model.
(S)-Methylmalonyl Coenzyme A Hydrolase | H2O + methylmalonyl-CoA -> CoA + H+ + methylmalonate | mitochondria | 3.1.2.17 | - | 3071714, 6885824 Closed in the default model.
MAR03763 | CoA + H+ + methylmalonate -> (R)-methylmalonyl-CoA + H2O | mitochondria | 3.1.2.17, 1.2.1.18 | ALDH6A1 | 3071714, 6885824 Closed in the default model.
MAR03744 | AKG + valine -> 3-methyl-2-oxobutyrate + glutamate | mitochondria | 2.6.1.42 | BCAT2 | 12234469, 12504794, 8938168, 9681479, 974100 Closed in the default model.
MAR03748 | 3-methyl-2-oxobutyrate + CoA + NAD+ -> CO2 + isobutyryl-CoA + NADH | mitochondria | 1.2.1.25 | BCKDHB and TMEM91 and BCKDHA | - Closed in the default model.
MAR06417 | CoA + S-(2-methylpropanoyl)-dihydrolipoamide <-> dihydrolipoamide + isobutyryl-CoA | mitochondria | 2.3.1.168 | DBT | 9665099, 2699399, 9665099, 2699399
MAR03751 | isobutyryl-CoA + ubiquinone -> methacrylyl-CoA + ubiquinol | mitochondria | 1.3.8.1, 1.3.99.12 | ACADS or ACADSB | 12855692, 6401712, 6874697, 3597357
MAR03753 | H2O + methacrylyl-CoA -> 3-hydroxyisobutyryl-CoA | mitochondria | 4.2.1.17 | HADHA and EHHADH and ECHS1 | 10671535, 12467702
MAR03755 | 3-hydroxyisobutyryl-CoA + H2O -> 3-hydroxyisobutyrate + CoA + H+ | mitochondria | 3.1.2.4 | HIBCH | 11580916, 8188708
MAR03757 | 3-hydroxyisobutyrate + NAD+ -> 2-methyl-3-oxopropanoate + H+ + NADH | mitochondria | 1.1.1.31, 1.1.1.35 | HSD17B10 or HIBADH or HADH | 10329704, 10989433, 16466957, 16794601, 6773478, 8313870, 8687463
MAR03761 | 2-methyl-3-oxopropanoate + CoA + NAD+ -> (R)-methylmalonyl-CoA + H+ + NADH | mitochondria | 1.2.1.18 | ALDH6A1 | 10989432, 2768248
MAR03795 | 2-methyl-3-oxopropanoate + CoA + NAD+ -> CO2 + NADH + propanoyl-CoA | mitochondria | 1.2.1.27 | ALDH6A1 | 10989432, 1527093, 2768248, 8120000 Closed in the default model.
MAR08088 | 2-methyl-3-oxopropanoate + glutamate <-> AKG + L-3-amino-isobutanoate | mitochondria | 2.6.1.22 | ABAT | -
MAR03778 | AKG + isoleucine -> 2-oxo-3-methylvalerate + glutamate | mitochondria | 2.6.1.42 | BCAT2 | 12234469, 12504794, 8938168, 9681479, 974100 Closed in the default model.
MAR06419 | 2-oxo-3-methylvalerate + H+ + lipoamide -> CO2 + S-(2-methylbutanoyl)-dihydrolipoamide | mitochondria | 1.2.4.4 | BCKDHB and TMEM91 and BCKDHA | 11839747, 12387880, 15576032
MAR06420 | CoA + S-(2-methylbutanoyl)-dihydrolipoamide -> 2-methylbutyryl-CoA + dihydrolipoamide | mitochondria | 2.3.1.168 | DBT | 1943690
MAR03783 | 2-methylbutyryl-CoA + ubiquinone <-> tiglyl-CoA + ubiquinol | mitochondria | 1.3.8.1, 1.3.99.12 | ACADS or ACADSB | 6401712
MAR03785 | H2O + tiglyl-CoA -> (S)-3-hydroxy-2-methylbutyryl-CoA | mitochondria | 4.2.1.17 | HADHA and EHHADH and ECHS1 | 10671535, 12467702
MAR03823 | (S)-3-hydroxy-2-methylbutyryl-CoA + NAD+ <-> 2-methylacetoacetyl-CoA + H+ + NADH | mitochondria | 1.1.1.178, 1.1.1.35 | HSD17B10 or HADH | 10329704, 7639524, 8687463
Formation of 2-Methyl-3-Hydroxy-Butyrate | (S)-3-hydroxy-2-methylbutyryl-CoA + H2O -> CoA + H+ + 2-Methyl-3-Hydroxy-Butyrate | mitochondria | - | - | 10755375, 1861461, 8487503 Closed in the default model.
MAR03780 | 2-oxo-3-methylvalerate + CoA + NAD+ -> 2-methylbutyryl-CoA + CO2 + NADH | mitochondria | 1.2.1.25 | BCKDHB and TMEM91 and BCKDHA | - Closed in the default model.
MAR03792 | 2-methyl-3-oxopropanoate + glutamate -> AKG + D-3-amino-isobutanoate | mitochondria | 2.6.1.22, 2.6.1.40 | AGXT2 or ABAT | 5773299 Closed in the default model.
MAR03765 | AKG + leucine -> 4-methyl-2-oxopentanoate + glutamate | mitochondria | 2.6.1.42, 2.6.1.6 | BCAT2 | 12234469, 12504794, 8938168, 9681479, 974100 Closed in the default model.
MAR06421 | 4-methyl-2-oxopentanoate + H+ + lipoamide -> CO2 + S-(3-methylbutanoyl)-dihydrolipoamide | mitochondria | 1.2.4.4 | BCKDHB and TMEM91 and BCKDHA | 11839747, 12387880, 15576032
MAR06422 | CoA + S-(3-methylbutanoyl)-dihydrolipoamide -> dihydrolipoamide + isovaleryl-CoA | mitochondria | 2.3.1.168 | DBT | 1943690
MAR03767 | 4-methyl-2-oxopentanoate + CoA + NAD+ -> CO2 + isovaleryl-CoA + NADH | mitochondria | 1.2.1.25 | BCKDHB and TMEM91 and BCKDHA | - Closed in the default model.
MAR03759 | 2-methyl-3-oxopropanoate + H2O + NAD+ -> 2 H+ + methylmalonate + NADH | mitochondria | 1.2.1.3, 1.2.3.1 | ALDH3A2 or ALDH2 or ALDH1B1 or AOX1 or ALDH9A1 or ALDH7A1 | 10947204, 10989432, 1527093, 16683190, 8120000, 8155713, 8634152, 9787093 Closed in the default model.
MAR06416 | 3-methyl-2-oxobutyrate + H+ + lipoamide -> CO2 + S-(2-methylpropanoyl)-dihydrolipoamide | mitochondria | 1.2.4.4 | BCKDHB and TMEM91 and BCKDHA | 11839747, 12387880, 15576032

Subsystem: Valine, leucine, and isoleucine metabolism